One subsystem of SRR9206349.asm1 (Gibbons-Lab/2021_microbiome_course_data), a genome-scale metabolic model of an organism or community that the file does not name: 106 reactions and 17 genes.
The model file names no subsystems; reactions are grouped by the subsystem or pathway that their identifiers have in BiGG, VMH, KEGG or MetaCyc, so a group may be only a fragment of its pathway.

- 2-Acyl-sn-glycero-3-phosphoethanolamine (n-C14:0) + ATP + Tetradecanoate (n-C14:0) => AMP + Phosphatidylethanolamine (ditetradecanoyl, n-C14:0) + Diphosphate in the cytosol. 2-acyl-glycerophospho-ethanolamine acyltransferase (n-C14:0), encoded by k141_69_193 or k141_74_2.
- 2-Acyl-sn-glycero-3-phosphoethanolamine (n-C16:0) + ATP + Hexadecanoate (n-C16:0) => AMP + Phosphatidylethanolamine (dihexadecanoyl, n-C16:0) + Diphosphate in the cytosol. 2-acyl-glycerophospho-ethanolamine acyltransferase (n-C16:0) (EC 2.3.1.40), encoded by k141_69_193 or k141_74_2.
- 2-Acyl-sn-glycero-3-phosphoethanolamine (n-C18:0) + ATP + Octadecanoate (n-C18:0) => AMP + Phosphatidylethanolamine (dioctadecanoyl, n-C18:0) + Diphosphate in the cytosol. 2-acyl-glycerophospho-ethanolamine acyltransferase (n-C18:0) (EC 2.3.1.40), encoded by k141_69_193 or k141_74_2.
- 2-Acyl-sn-glycero-3-phosphoethanolamine (n-C18:1) + ATP + Octadecenoate (n-C18:1) => AMP + Phosphatidylethanolamine (dioctadec-11-enoyl, n-C18:1) + Diphosphate in the cytosol. 2-acyl-glycerophospho-ethanolamine acyltransferase (n-C18:1), encoded by k141_69_193 or k141_74_2.
- 2-Acyl-sn-glycero-3-phosphoglycerol (n-C16:0) + ATP + Hexadecanoate (n-C16:0) => AMP + Phosphatidylglycerol (dihexadecanoyl, n-C16:0) + Diphosphate in the cytosol. 2-acyl-glycerophospho-glycerol acyltransferase (n-C16:0), encoded by k141_69_193 or k141_74_2.
- 2 Phosphatidylglycerol (dihexadecanoyl, n-C16:0) <=> Cardiolipin (tetrahexadecanoyl, n-C16:0) + Glycerol in the cytosol. Cardiolipin synthase (n-C16:0), encoded by k141_144_15.
- CDP-1,2-dihexadecanoylglycerol + Phosphatidylglycerol (dihexadecanoyl, n-C16:0) <=> Cardiolipin (tetrahexadecanoyl, n-C16:0) + CMP + H+ in the cytosol. CLS, no gene assigned.
- 2-Acyl-sn-glycero-3-phosphoglycerol (n-C18:1) + ATP + Octadecenoate (n-C18:1) => AMP + Phosphatidylglycerol (dioctadec-11-enoyl, n-C18:1) + Diphosphate in the cytosol. 2-acyl-glycerophospho-glycerol acyltransferase (n-C18:1), encoded by k141_69_193 or k141_74_2.
- Dodecanoyl-ACP (n-C12:0ACP) + H+ + Phosphate => Acyl carrier protein + Dodecanoly-phosphate (n-C12:0) in the cytosol. Acyl-(acyl carrier protein):phosphate acyltransferase (C12:0), encoded by k141_77_26.
- Dodecanoly-phosphate (n-C12:0) + Glycerol 3-phosphate => 1-dodecanoyl-sn-glycerol 3-phosphate + H+ + Phosphate in the cytosol. Acyl-phosphate:glycerol-3-phosphate acyltransferase (C12:0), no gene assigned.
- 1-dodecanoyl-sn-glycerol 3-phosphate + Dodecanoyl-ACP (n-C12:0ACP) => Acyl carrier protein + 1,2-didodecanoyl-sn-glycerol 3-phosphate in the cytosol. 1-tetradecanoyl-sn-glycerol 3-phosphate O-acyltransferase (n-C12:0) (EC 2.3.1.51), encoded by k141_80_10.
- CTP + H+ + 1,2-didodecanoyl-sn-glycerol 3-phosphate => CDP-1,2-didodecanoylglycerol + Diphosphate in the cytosol. CDP-diacylglycerol synthetase (n-C12:0) (EC 2.7.7.41), encoded by k141_110_53 or k141_49_19.
- CDP-1,2-didodecanoylglycerol + Glycerol 3-phosphate => CMP + H+ + Phosphatidylglycerophosphate (didodecanoyl, n-C12:0) in the cytosol. Phosphatidylglycerol synthase (n-C12:0) (EC 2.7.8.5), no gene assigned.
- H2O + Phosphatidylglycerophosphate (didodecanoyl, n-C12:0) => Phosphatidylglycerol (didodecanoyl, n-C12:0) + Phosphate in the cytosol. Phosphatidylglycerol phosphate phosphatase (n-C14:0) (EC 3.1.3.27), encoded by k141_145_139.
- CDP-1,2-didodecanoylglycerol + L-Serine => CMP + H+ + Phosphatidylserine (didodecanoyl, n-C12:0) in the cytosol. Phosphatidylserine syntase (n-C12:0) (EC 2.7.8.8), encoded by k141_69_129.
- H+ + Phosphatidylserine (didodecanoyl, n-C12:0) => CO2 + Phosphatidylethanolamine (didodecanoyl, n-C12:0) in the cytosol. Phosphatidylserine decarboxylase (n-C12:0) (EC 4.1.1.65), encoded by k141_69_130.
- H+ + Phosphate + Cis-tetradec-7-enoyl-[acyl-carrier protein] (n-C14:1) => Acyl carrier protein + Tetradecanoyl-phosphate (n-C14:1) in the cytosol. Acyl-(acyl carrier protein):phosphate acyltransferase (C14:1), encoded by k141_77_26.
- H2O + Tetradecanoyl-phosphate (n-C14:1) => 2 H+ + Phosphate + Tetradecenoate (n-C14:1) in the cytosol. Acylphosphatase (C14:1), no gene assigned.
- 2-Acyl-sn-glycero-3-phosphoethanolamine (n-C14:1) + ATP + Tetradecenoate (n-C14:1) => AMP + Phosphatidylethanolamine (ditetradec-7-enoyl, n-C14:1) + Diphosphate in the cytosol. 2-acyl-glycerophospho-ethanolamine acyltransferase (n-C14:1), encoded by k141_69_193 or k141_74_2.
- 2-Acyl-sn-glycero-3-phosphoglycerol (n-C14:1) + ATP + Tetradecenoate (n-C14:1) => AMP + Phosphatidylglycerol (ditetradec-7-enoyl, n-C14:1) + Diphosphate in the cytosol. 2-acyl-glycerophospho-glycerol acyltransferase (n-C14:1), encoded by k141_69_193 or k141_74_2.
- H+ + Cis-hexadec-9-enoyl-[acyl-carrier protein] (n-C16:1) + Phosphate => Acyl carrier protein + Hexadecanoyl-phosphate (n-C16:1) in the cytosol. Acyl-(acyl carrier protein):phosphate acyltransferase (C16:1), encoded by k141_77_26.
- H2O + Hexadecanoyl-phosphate (n-C16:1) => 2 H+ + Hexadecenoate (n-C16:1) + Phosphate in the cytosol. Acylphosphatase (C16:1), no gene assigned.
- 2-Acyl-sn-glycero-3-phosphoethanolamine (n-C16:1) + ATP + Hexadecenoate (n-C16:1) => AMP + Phosphatidylethanolamine (dihexadec-9enoyl, n-C16:1) + Diphosphate in the cytosol. 2-acyl-glycerophospho-ethanolamine acyltransferase (n-C16:1), encoded by k141_69_193 or k141_74_2.
- 2-Acyl-sn-glycero-3-phosphoglycerol (n-C16:1) + ATP + Hexadecenoate (n-C16:1) => AMP + Phosphatidylglycerol (dihexadec-9-enoyl, n-C16:1) + Diphosphate in the cytosol. 2-acyl-glycerophospho-glycerol acyltransferase (n-C16:1), encoded by k141_69_193 or k141_74_2.
- 1,2-Diacyl-sn-glycerol (didodecanoyl, n-C12:0) + ATP => ADP + H+ + 1,2-didodecanoyl-sn-glycerol 3-phosphate in the cytosol. Diacylglycerol kinase (n-C12:0), no gene assigned.
- 1,2-Diacyl-sn-glycerol (ditetradecanoyl, n-C14:0) + ATP => ADP + H+ + 1,2-ditetradecanoyl-sn-glycerol 3-phosphate in the cytosol. Diacylglycerol kinase (n-C14:0), no gene assigned.
- CTP + H+ + 1,2-ditetradecanoyl-sn-glycerol 3-phosphate => CDP-1,2-ditetradecanoylglycerol + Diphosphate in the cytosol. CDP-diacylglycerol synthetase (n-C14:0) (EC 2.7.7.41), encoded by k141_110_53 or k141_49_19.
- CDP-1,2-ditetradecanoylglycerol + Glycerol 3-phosphate => CMP + H+ + Phosphatidylglycerophosphate (ditetradecanoyl, n-C14:0) in the cytosol. Phosphatidylglycerol synthase (n-C14:0), no gene assigned.
- H2O + Phosphatidylglycerophosphate (ditetradecanoyl, n-C14:0) => Phosphatidylglycerol (ditetradecanoyl, n-C14:0) + Phosphate in the cytosol. Phosphatidylglycerol phosphate phosphatase (n-C14:0), encoded by k141_145_139.
- 1,2-Diacyl-sn-glycerol (ditetradec-7-enoyl, n-C14:1) + ATP => ADP + H+ + 1,2-ditetradec-7-enoyl-sn-glycerol 3-phosphate in the cytosol. Diacylglycerol kinase (n-C14:1), no gene assigned.
- CTP + H+ + 1,2-ditetradec-7-enoyl-sn-glycerol 3-phosphate => CDP-1,2-ditetradec-7-enoylglycerol + Diphosphate in the cytosol. CDP-diacylglycerol synthetase (n-C14:1) (EC 2.7.7.41), encoded by k141_110_53 or k141_49_19.
- CDP-1,2-ditetradec-7-enoylglycerol + Glycerol 3-phosphate => CMP + H+ + Phosphatidylglycerophosphate (ditetradec-7-enoyl, n-C14:1) in the cytosol. Phosphatidylglycerol synthase (n-C14:1), no gene assigned.
- H2O + Phosphatidylglycerophosphate (ditetradec-7-enoyl, n-C14:1) => Phosphatidylglycerol (ditetradec-7-enoyl, n-C14:1) + Phosphate in the cytosol. Phosphatidylglycerol phosphate phosphatase (n-C14:1), encoded by k141_145_139.
- CDP-1,2-ditetradec-7-enoylglycerol + L-Serine => CMP + H+ + Phosphatidylserine (ditetradec-7-enoyl, n-C14:1) in the cytosol. Phosphatidylserine syntase (n-C14:1), encoded by k141_69_129.
- H+ + Phosphatidylserine (ditetradec-7-enoyl, n-C14:1) => CO2 + Phosphatidylethanolamine (ditetradec-7-enoyl, n-C14:1) in the cytosol. Phosphatidylserine decarboxylase (n-C14:1), encoded by k141_69_130.
- 1,2-Diacyl-sn-glycerol (dihexadecanoyl, n-C16:0) + ATP => ADP + H+ + 1,2-dihexadecanoyl-sn-glycerol 3-phosphate in the cytosol. Diacylglycerol kinase (n-C16:0) (EC 2.7.1.107), no gene assigned.
- CTP + H+ + 1,2-dihexadecanoyl-sn-glycerol 3-phosphate => CDP-1,2-dihexadecanoylglycerol + Diphosphate in the cytosol. CDP-diacylglycerol synthetase (n-C16:0) (EC 2.7.7.41), encoded by k141_110_53 or k141_49_19.
- CDP-1,2-dihexadecanoylglycerol + Glycerol 3-phosphate => CMP + H+ + Phosphatidylglycerophosphate (dihexadecanoyl, n-C16:0) in the cytosol. Phosphatidylglycerol synthase (n-C16:0) (EC 2.7.8.5), encoded by k141_145_137.
- H2O + Phosphatidylglycerophosphate (dihexadecanoyl, n-C16:0) => Phosphatidylglycerol (dihexadecanoyl, n-C16:0) + Phosphate in the cytosol. Phosphatidylglycerol phosphate phosphatase (n-C16:0) (EC 3.1.3.27), encoded by k141_145_139.
- 1,2-Diacyl-sn-glycerol (dihexadec-9-enoyl, n-C16:1) + ATP => ADP + H+ + 1,2-dihexadec-9-enoyl-sn-glycerol 3-phosphate in the cytosol. Diacylglycerol kinase (n-C16:1), no gene assigned.
- CTP + H+ + 1,2-dihexadec-9-enoyl-sn-glycerol 3-phosphate => CDP-1,2-dihexadec-9-enoylglycerol + Diphosphate in the cytosol. CDP-diacylglycerol synthetase (n-C16:1) (EC 2.7.7.41), encoded by k141_110_53 or k141_49_19.
- CDP-1,2-dihexadec-9-enoylglycerol + Glycerol 3-phosphate => CMP + H+ + Phosphatidylglycerophosphate (dihexadec-9-enoyl, n-C16:1) in the cytosol. Phosphatidylglycerol synthase (n-C16:1) (EC 2.7.8.5), no gene assigned.
- H2O + Phosphatidylglycerophosphate (dihexadec-9-enoyl, n-C16:1) => Phosphatidylglycerol (dihexadec-9-enoyl, n-C16:1) + Phosphate in the cytosol. Phosphatidylglycerol phosphate phosphatase (n-C16:1) (EC 3.1.3.27), encoded by k141_145_139.
- CDP-1,2-dihexadec-9-enoylglycerol + L-Serine => CMP + H+ + Phosphatidylserine (dihexadec-9-enoyl, n-C16:1) in the cytosol. Phosphatidylserine syntase (n-C16:1) (EC 2.7.8.8), encoded by k141_69_129.
- H+ + Phosphatidylserine (dihexadec-9-enoyl, n-C16:1) => CO2 + Phosphatidylethanolamine (dihexadec-9enoyl, n-C16:1) in the cytosol. Phosphatidylserine decarboxylase (n-C16:1) (EC 4.1.1.65), encoded by k141_69_130.
- 1,2-Diacyl-sn-glycerol (dioctadecanoyl, n-C18:0) + ATP => ADP + H+ + 1,2-dioctadecanoyl-sn-glycerol 3-phosphate in the cytosol. Diacylglycerol kinase (n-C18:0), no gene assigned.
- CTP + H+ + 1,2-dioctadecanoyl-sn-glycerol 3-phosphate => CDP-1,2-dioctadecanoylglycerol + Diphosphate in the cytosol. CDP-diacylglycerol synthetase (n-C18:0) (EC 2.7.7.41), encoded by k141_110_53 or k141_49_19.
- CDP-1,2-dioctadecanoylglycerol + Glycerol 3-phosphate => CMP + H+ + Phosphatidylglycerophosphate (dioctadecanoyl, n-C18:0) in the cytosol. Phosphatidylglycerol synthase (n-C18:0) (EC 2.7.8.5), no gene assigned.
- H2O + Phosphatidylglycerophosphate (dioctadecanoyl, n-C18:0) => Phosphatidylglycerol (dioctadecanoyl, n-C18:0) + Phosphate in the cytosol. Phosphatidylglycerol phosphate phosphatase (n-C18:0) (EC 3.1.3.27), encoded by k141_145_139.
- 1,2-Diacyl-sn-glycerol (dioctadec-11-enoyl, n-C18:1) + ATP => ADP + H+ + 1,2-dioctadec-11-enoyl-sn-glycerol 3-phosphate in the cytosol. Diacylglycerol kinase (n-C18:1), no gene assigned.
- CTP + H+ + 1,2-dioctadec-11-enoyl-sn-glycerol 3-phosphate => CDP-1,2-dioctadec-11-enoylglycerol + Diphosphate in the cytosol. CDP-diacylglycerol synthetase (n-C18:1) (EC 2.7.7.41), encoded by k141_110_53 or k141_49_19.
- CDP-1,2-dioctadec-11-enoylglycerol + Glycerol 3-phosphate => CMP + H+ + Phosphatidylglycerophosphate (dioctadec-11-enoyl, n-C18:1) in the cytosol. Phosphatidylglycerol synthase (n-C18:1) (EC 2.7.8.5), no gene assigned.
- H2O + Phosphatidylglycerophosphate (dioctadec-11-enoyl, n-C18:1) => Phosphatidylglycerol (dioctadec-11-enoyl, n-C18:1) + Phosphate in the cytosol. Phosphatidylglycerol phosphate phosphatase (n-C18:1) (EC 3.1.3.27), encoded by k141_145_139.
- Dihydroxyacetone phosphate + H+ + NADH <=> Glycerol 3-phosphate + NAD+ in the cytosol. Glycerol 3 phosphate dehydrogenase  NAD (EC 1.1.1.8, 1.1.1.94), encoded by k141_166_74.
- Dodecanoyl-ACP (n-C12:0ACP) + Glycerol 3-phosphate => 1-dodecanoyl-sn-glycerol 3-phosphate + Acyl carrier protein in the cytosol. Glycerol-3-phosphate acyltransferase (C12:0) (EC 2.3.1.15), encoded by k141_77_26.
- Glycerol 3-phosphate + Cis-tetradec-7-enoyl-[acyl-carrier protein] (n-C14:1) => 1-tetradec-7-enoyl-sn-glycerol 3-phosphate + Acyl carrier protein in the cytosol. Glycerol-3-phosphate acyltransferase (C14:1) (EC 2.3.1.15), encoded by k141_77_26.
- 1-tetradec-7-enoyl-sn-glycerol 3-phosphate + Cis-tetradec-7-enoyl-[acyl-carrier protein] (n-C14:1) => Acyl carrier protein + 1,2-ditetradec-7-enoyl-sn-glycerol 3-phosphate in the cytosol. 1-tetradec-7-enoyl-sn-glycerol 3-phosphate O-acyltransferase (n-C14:1) (EC 2.3.1.51), encoded by k141_80_10.
- Glycerol 3-phosphate + Cis-hexadec-9-enoyl-[acyl-carrier protein] (n-C16:1) => 1-hexadec-9-enoyl-sn-glycerol 3-phosphate + Acyl carrier protein in the cytosol. Glycerol-3-phosphate acyltransferase (C16:1) (EC 2.3.1.15), encoded by k141_77_26.
- 1-hexadec-9-enoyl-sn-glycerol 3-phosphate + Cis-hexadec-9-enoyl-[acyl-carrier protein] (n-C16:1) => Acyl carrier protein + 1,2-dihexadec-9-enoyl-sn-glycerol 3-phosphate in the cytosol. 1-hexadec-7-enoyl-sn-glycerol 3-phosphate O-acyltransferase (n-C16:1) (EC 2.3.1.51), encoded by k141_80_10.
- 2-Acyl-sn-glycero-3-phosphoethanolamine (n-C12:0) + H2O => Dodecanoate (n-C12:0) + Sn-Glycero-3-phosphoethanolamine + H+ in the cytosol. Lysophospholipase L2 (2-acylglycerophosphoethanolamine, n-C12:0), no gene assigned.
- 2-Acyl-sn-glycero-3-phosphoethanolamine (n-C12:0) + ATP + Dodecanoate (n-C12:0) => AMP + Phosphatidylethanolamine (didodecanoyl, n-C12:0) + Diphosphate in the cytosol. 2-acyl-glycerophospho-ethanolamine acyltransferase (n-C12:0), encoded by k141_69_193 or k141_74_2.
- 2-Acyl-sn-glycero-3-phosphoglycerol (n-C12:0) + ATP + Dodecanoate (n-C12:0) => AMP + Phosphatidylglycerol (didodecanoyl, n-C12:0) + Diphosphate in the cytosol. 2-acyl-glycerophospho-glycerol acyltransferase (n-C12:0), encoded by k141_69_193 or k141_74_2.
- Sn-Glycero-3-phosphoethanolamine + H2O => Ethanolamine + Glycerol 3-phosphate + H+ in the cytosol. Glycerophosphodiester phosphodiesterase (Glycerophosphoethanolamine) (EC 3.1.4.2, 3.1.4.46), encoded by k141_101_8 or k141_105_26 or k141_162_8 or k141_80_47.
- 2-Acyl-sn-glycero-3-phosphoethanolamine (n-C14:1) + H2O => Sn-Glycero-3-phosphoethanolamine + H+ + Tetradecenoate (n-C14:1) in the cytosol. Lysophospholipase L2 (2-acylglycerophosphoethanolamine, n-C14:1), no gene assigned.
- 2-Acyl-sn-glycero-3-phosphoethanolamine (n-C16:1) + H2O => Sn-Glycero-3-phosphoethanolamine + H+ + Hexadecenoate (n-C16:1) in the cytosol. Lysophospholipase L2 (2-acylglycerophosphoethanolamine, n-C16:1), no gene assigned.
- 2-Acyl-sn-glycero-3-phosphoglycerol (n-C12:0) + H2O => Dodecanoate (n-C12:0) + Glycerophosphoglycerol + H+ in the cytosol. Lysophospholipase L2 (2-acylglycerophosphoglycerol, n-C12:0), no gene assigned.
- Glycerophosphoglycerol + H2O => Glycerol 3-phosphate + Glycerol + H+ in the cytosol. Glycerophosphodiester phosphodiesterase (Glycerophosphoglycerol) (EC 3.1.4.46), encoded by k141_101_8 or k141_105_26 or k141_162_8.
- H2O + Phosphatidylglycerophosphate (didodecanoyl, n-C12:0) => Phosphatidylglycerol (didodecanoyl, n-C12:0) + Phosphate in the periplasm. Phosphatidylglycerol phosphate phosphatase (periplasm, n-C14:0) (EC 3.1.3.27), encoded by k141_145_139.
- 2 Phosphatidylglycerol (didodecanoyl, n-C12:0) <=> Cardiolipin (tetradodecanoyl, n-C12:0) + Glycerol in the periplasm. Cardiolipin synthase (periplasmic, n-C12:0), encoded by k141_144_15 or k141_98_18.
- Cardiolipin (tetradodecanoyl, n-C12:0) + H2O => H+ + 1,2-didodecanoyl-sn-glycerol 3-phosphate + Phosphatidylglycerol (didodecanoyl, n-C12:0) in the periplasm. Cardiolipin hydrolase (periplasm, n-C12:0), no gene assigned.
- H2O + 1,2-didodecanoyl-sn-glycerol 3-phosphate => 1,2-Diacyl-sn-glycerol (didodecanoyl, n-C12:0) + Phosphate in the periplasm. Phosphatidate phosphatase (periplasmic, n-C12:0), no gene assigned.
- H2O + Phosphatidylglycerol (didodecanoyl, n-C12:0) => 2-Acyl-sn-glycero-3-phosphoglycerol (n-C12:0) + Dodecanoate (n-C12:0) + H+ in the periplasm. Phospholipase A1 (phosphatidylglycerol, n-C12:0) (periplasm), no gene assigned.
- 2 Phosphatidylglycerol (ditetradecanoyl, n-C14:0) <=> Cardiolipin (tetratetradecanoyl, n-C14:0) + Glycerol in the periplasm. Cardiolipin synthase (periplasmic, n-C14:0), encoded by k141_144_15 or k141_98_18.
- Cardiolipin (tetratetradecanoyl, n-C14:0) + H2O => H+ + 1,2-ditetradecanoyl-sn-glycerol 3-phosphate + Phosphatidylglycerol (ditetradecanoyl, n-C14:0) in the periplasm. Cardiolipin hydrolase (periplasm, n-C14:0), no gene assigned.
- H2O + 1,2-ditetradecanoyl-sn-glycerol 3-phosphate => 1,2-Diacyl-sn-glycerol (ditetradecanoyl, n-C14:0) + Phosphate in the periplasm. Phosphatidate phosphatase (periplasmic, n-C14:0), no gene assigned.
- 2 Phosphatidylglycerol (ditetradec-7-enoyl, n-C14:1) <=> Cardiolipin (tetratetradec-7-enoyl, n-C14:1) + Glycerol in the periplasm. Cardiolipin synthase (periplasmic, n-C14:1), encoded by k141_144_15 or k141_98_18.
- Cardiolipin (tetratetradec-7-enoyl, n-C14:1) + H2O => H+ + 1,2-ditetradec-7-enoyl-sn-glycerol 3-phosphate + Phosphatidylglycerol (ditetradec-7-enoyl, n-C14:1) in the periplasm. Cardiolipin hydrolase (periplasm, n-C14:1), no gene assigned.
- H2O + 1,2-ditetradec-7-enoyl-sn-glycerol 3-phosphate => 1,2-Diacyl-sn-glycerol (ditetradec-7-enoyl, n-C14:1) + Phosphate in the periplasm. Phosphatidate phosphatase (periplasmic, n-C14:1), no gene assigned.
- H2O + Phosphatidylglycerol (ditetradec-7-enoyl, n-C14:1) => 2-Acyl-sn-glycero-3-phosphoglycerol (n-C14:1) + H+ + Tetradecenoate (n-C14:1) in the periplasm. Phospholipase A1 (phosphatidylglycerol, n-C14:1) (periplasm), no gene assigned.
- 2 Phosphatidylglycerol (dihexadecanoyl, n-C16:0) <=> Cardiolipin (tetrahexadecanoyl, n-C16:0) + Glycerol in the periplasm. Cardiolipin synthase (periplasmic, n-C16:0), encoded by k141_144_15 or k141_98_18.
- Cardiolipin (tetrahexadecanoyl, n-C16:0) + H2O => H+ + 1,2-dihexadecanoyl-sn-glycerol 3-phosphate + Phosphatidylglycerol (dihexadecanoyl, n-C16:0) in the periplasm. Cardiolipin hydrolase (periplasm, n-C16:0), no gene assigned.
- H2O + 1,2-dihexadecanoyl-sn-glycerol 3-phosphate => 1,2-Diacyl-sn-glycerol (dihexadecanoyl, n-C16:0) + Phosphate in the periplasm. Phosphatidate phosphatase (periplasmic, n-C16:0) (EC 3.1.3.4), no gene assigned.
- H2O + Phosphatidylglycerol (dihexadecanoyl, n-C16:0) => 2-Acyl-sn-glycero-3-phosphoglycerol (n-C16:0) + H+ + Hexadecanoate (n-C16:0) in the periplasm. Phospholipase A1 (phosphatidylglycerol, n-C16:0) (periplasm), no gene assigned.
- 2 Phosphatidylglycerol (dihexadec-9-enoyl, n-C16:1) <=> Cardiolipin (tetrahexadec-9-enoyl, n-C16:1) + Glycerol in the periplasm. Cardiolipin synthase (periplasmic, n-C16:1), encoded by k141_144_15 or k141_98_18.
- Cardiolipin (tetrahexadec-9-enoyl, n-C16:1) + H2O => H+ + 1,2-dihexadec-9-enoyl-sn-glycerol 3-phosphate + Phosphatidylglycerol (dihexadec-9-enoyl, n-C16:1) in the periplasm. Cardiolipin hydrolase (periplasm, n-C16:1), no gene assigned.
- H2O + 1,2-dihexadec-9-enoyl-sn-glycerol 3-phosphate => 1,2-Diacyl-sn-glycerol (dihexadec-9-enoyl, n-C16:1) + Phosphate in the periplasm. Phosphatidate phosphatase (periplasmic, n-C16:1), no gene assigned.
- H2O + Phosphatidylglycerol (dihexadec-9-enoyl, n-C16:1) => 2-Acyl-sn-glycero-3-phosphoglycerol (n-C16:1) + H+ + Hexadecenoate (n-C16:1) in the periplasm. Phospholipase A1 (phosphatidylglycerol, n-C16:1) (periplasm), no gene assigned.
- 2 Phosphatidylglycerol (dioctadecanoyl, n-C18:0) <=> Cardiolipin (tetraoctadecanoyl, n-C18:0) + Glycerol in the periplasm. Cardiolipin synthase (periplasmic, n-C18:0), encoded by k141_144_15 or k141_98_18.
- Cardiolipin (tetraoctadecanoyl, n-C18:0) + H2O => H+ + 1,2-dioctadecanoyl-sn-glycerol 3-phosphate + Phosphatidylglycerol (dioctadecanoyl, n-C18:0) in the periplasm. Cardiolipin hydrolase (periplasm, n-C18:0), no gene assigned.
- H2O + 1,2-dioctadecanoyl-sn-glycerol 3-phosphate => 1,2-Diacyl-sn-glycerol (dioctadecanoyl, n-C18:0) + Phosphate in the periplasm. Phosphatidate phosphatase (periplasmic, n-C18:0), no gene assigned.
- 2 Phosphatidylglycerol (dioctadec-11-enoyl, n-C18:1) <=> Cardiolipin (tetraoctadec-11-enoyl, n-C18:1) + Glycerol in the periplasm. Cardiolipin synthase (periplasmic, n-C18:1), encoded by k141_144_15 or k141_98_18.
- Cardiolipin (tetraoctadec-11-enoyl, n-C18:1) + H2O => H+ + 1,2-dioctadec-11-enoyl-sn-glycerol 3-phosphate + Phosphatidylglycerol (dioctadec-11-enoyl, n-C18:1) in the periplasm. Cardiolipin hydrolase (periplasm, n-C18:1), no gene assigned.
- H2O + 1,2-dioctadec-11-enoyl-sn-glycerol 3-phosphate => 1,2-Diacyl-sn-glycerol (dioctadec-11-enoyl, n-C18:1) + Phosphate in the periplasm. Phosphatidate phosphatase (periplasmic, n-C18:1), no gene assigned.
- H2O + Phosphatidylglycerol (dioctadec-11-enoyl, n-C18:1) => 2-Acyl-sn-glycero-3-phosphoglycerol (n-C18:1) + H+ + Octadecenoate (n-C18:1) in the periplasm. Phospholipase A1 (phosphatidylglycerol, n-C18:1) (periplasm), no gene assigned.
- H2O + Phosphatidylglycerophosphate (ditetradecanoyl, n-C14:0) => Phosphatidylglycerol (ditetradecanoyl, n-C14:0) + Phosphate in the periplasm. Phosphatidylglycerol phosphate phosphatase (periplasm, n-C14:0), encoded by k141_145_139.
- H2O + Phosphatidylglycerophosphate (ditetradec-7-enoyl, n-C14:1) => Phosphatidylglycerol (ditetradec-7-enoyl, n-C14:1) + Phosphate in the periplasm. Phosphatidylglycerol phosphate phosphatase (periplasm, n-C14:1), encoded by k141_145_139.
- H2O + Phosphatidylglycerophosphate (dihexadecanoyl, n-C16:0) => Phosphatidylglycerol (dihexadecanoyl, n-C16:0) + Phosphate in the periplasm. Phosphatidylglycerol phosphate phosphatase (periplasm, n-C16:0) (EC 3.1.3.27), encoded by k141_145_139.
- H2O + Phosphatidylglycerophosphate (dihexadec-9-enoyl, n-C16:1) => Phosphatidylglycerol (dihexadec-9-enoyl, n-C16:1) + Phosphate in the periplasm. Phosphatidylglycerol phosphate phosphatase (periplasm, n-C16:1) (EC 3.1.3.27), encoded by k141_145_139.
- H2O + Phosphatidylglycerophosphate (dioctadecanoyl, n-C18:0) => Phosphatidylglycerol (dioctadecanoyl, n-C18:0) + Phosphate in the periplasm. Phosphatidylglycerol phosphate phosphatase (periplasm, n-C18:0) (EC 3.1.3.27), encoded by k141_145_139.
- H2O + Phosphatidylglycerophosphate (dioctadec-11-enoyl, n-C18:1) => Phosphatidylglycerol (dioctadec-11-enoyl, n-C18:1) + Phosphate in the periplasm. Phosphatidylglycerol phosphate phosphatase (periplasm, n-C18:1) (EC 3.1.3.27), encoded by k141_145_139.
- H2O + Phosphatidylethanolamine (didodecanoyl, n-C12:0) => 2-Acyl-sn-glycero-3-phosphoethanolamine (n-C12:0) + Dodecanoate (n-C12:0) + H+ in the periplasm. Phospholipase A1 (phosphatidylethanolamine, n-C12:0) (periplasm), no gene assigned.
- H2O + Phosphatidylethanolamine (ditetradecanoyl, n-C14:0) => 2-Acyl-sn-glycero-3-phosphoethanolamine (n-C14:0) + H+ + Tetradecanoate (n-C14:0) in the periplasm. Phospholipase A1 (phosphatidylethanolamine, n-C14:0) (periplasm), no gene assigned.
- H2O + Phosphatidylethanolamine (ditetradec-7-enoyl, n-C14:1) => 2-Acyl-sn-glycero-3-phosphoethanolamine (n-C14:1) + H+ + Tetradecenoate (n-C14:1) in the periplasm. Phospholipase A1 (phosphatidylethanolamine, n-C14:1) (periplasm), no gene assigned.
- H2O + Phosphatidylethanolamine (dihexadec-9enoyl, n-C16:1) => 2-Acyl-sn-glycero-3-phosphoethanolamine (n-C16:1) + H+ + Hexadecenoate (n-C16:1) in the periplasm. Phospholipase A1 (phosphatidylethanolamine, n-C16:1) (periplasm), no gene assigned.
- H2O + Phosphatidylethanolamine (dioctadecanoyl, n-C18:0) => 2-Acyl-sn-glycero-3-phosphoethanolamine (n-C18:0) + H+ + Octadecanoate (n-C18:0) in the periplasm. Phospholipase A1 (phosphatidylethanolamine, n-C18:0) (periplasm) (EC 3.1.1.32), no gene assigned.
- H2O + Phosphatidylethanolamine (dioctadec-11-enoyl, n-C18:1) => 2-Acyl-sn-glycero-3-phosphoethanolamine (n-C18:1) + H+ + Octadecenoate (n-C18:1) in the periplasm. Phospholipase A1 (phosphatidylethanolamine, n-C18:1) (periplasm), no gene assigned.

Genes: k141_69_193, k141_74_2, k141_77_26, k141_80_10, k141_144_15, k141_98_18, k141_110_53, k141_49_19, k141_166_74, k141_101_8, k141_105_26, k141_162_8, k141_80_47, k141_145_139, k141_145_137, k141_69_130, k141_69_129

Subsystem: Glycerophospholipid metabolism